Arabinogalactan biosynthesis - Mycobacterium - Rhodococcus sp. DMU1
KEGG pathway rhdm00572
Organism: Rhodococcus sp. DMU1 (Prokaryotes > Bacteria > Actinomycetota > Rhodococcus)
Genes are placed on KEGG's reference pathway by orthology. The organism may not use every step.
Only part of this genome's gene assignments is listed here.
Class: Metabolism > Glycan biosynthesis and metabolism

Reactions:
* Glycolipid 4 => Glycolipid 5. UDP-alpha-D-galactofuranose + Glycolipid 4 <=> UDP + Glycolipid 5 (R12080, EC 2.4.1.288). Catalysed by galactofuranosylgalactofuranosylrhamnosyl-N-acetylglucosaminyl-diphospho-decaprenol beta-1,5/1,6-galactofuranosyltransferase: HFP48_01515, HFP48_01675.
